One subsystem of 2014_06_16_model (marichards/methanococcus), a genome-scale metabolic model of an organism or community that the file does not name: 12 reactions and 8 genes.
The model file names no subsystems; reactions are grouped by the subsystem or pathway that their identifiers have in BiGG, VMH, KEGG or MetaCyc, so a group may be only a fragment of its pathway.

- 2-Oxoglutarate + N-Acetylornithine ⇌ L-Glutamate + 2-Acetamido-5-oxopentanoate in the cytosol. N2-Acetyl-L-ornithine:2-oxoglutarate aminotransferase (EC 2.6.1.11), encoded by mmp1101.
- Acetyl-CoA + L-Glutamate → H + CoA + N-Acetyl-L-glutamate in the cytosol. Acetyl-CoA:L-glutamate N-acetyltransferase (EC 2.3.1.1), encoded by mmp0897.
- L-Glutamate + N-Acetylornithine ⇌ N-Acetyl-L-glutamate + Ornithine in the cytosol. N2-Acetyl-L-ornithine:L-glutamate N-acetyltransferase (EC 2.3.1.35), encoded by mmp0897.
- H + ATP + N-Acetyl-L-glutamate ⇌ ADP + n-acetylglutamyl-phosphate in the cytosol. ATP:N-acetyl-L-glutamate 5-phosphotransferase (EC 2.7.2.8), encoded by mmp0063.
- NADPH + n-acetylglutamyl-phosphate → NADP + Phosphate + 2-Acetamido-5-oxopentanoate in the cytosol. N-Acetyl-L-glutamate-5-semialdehyde:NADP+ 5-oxidoreductase (EC 1.2.1.38), encoded by mmp0116.
- Carbamoylphosphate + Ornithine → 2 H + Phosphate + Citrulline in the cytosol. Carbamoyl-phosphate:L-ornithine carbamoyltransferase (EC 2.1.3.3), encoded by mmp0553.
- H2O + N-Acetylornithine ⇌ Acetate + Ornithine in the cytosol. N2-Acetyl-L-ornithine amidohydrolase (EC 3.5.1.14, 3.5.1.16), encoded by mmp1398.
- H + Ornithine → CO2 + Putrescine in the cytosol. L-Ornithine carboxy-lyase (EC 4.1.1.17), no gene assigned.
- Ornithine → H + NH3 + L-Proline in the cytosol. L-Ornithine ammonia-lyase(cyclizing) (EC 4.3.1.12), no gene assigned.
- L-Glutamate5-semialdehyde → H + H2O + 1-Pyrroline-5-carboxylate in the cytosol. L-glutamate 5-semialdehyde dehydratase (spontaneous), no gene assigned.
- H + L-Arginine → CO2 + Agmatine in the cytosol. Arginine carboxy-lyase (EC 4.1.1.19), encoded by mmp1582.
- H2O + Agmatine → Putrescine + Urea in the cytosol. Agmatine amidinohydrolase (EC 3.5.3.11), encoded by mmp1585.

Subsystem: Arginine and proline metabolism